28123.0 (lanl/friendlyNets): Cysteine and methionine metabolism
Organism: Porphyromonas asaccharolytica
8 reactions and 4 genes.
The model file names no subsystems; reactions are grouped by the subsystem or pathway that their identifiers have in BiGG, VMH, KEGG or MetaCyc, so a group may be only a fragment of its pathway.

reaction | equation | compartment | EC | gene rule | PMID
rxn01021_c0: Methylthioadenosine methylthioribohydrolase | 5-Methylthioadenosine + H2O <=> Adenine + 5-Methylthio-D-ribose | cytosol | 3.2.2.16, 3.2.2.9 | EFR34215.1 and EFR34215.1 | -
rxn00143_c0: S-Adenosyl-L-homocysteine homocysteinylribohydrolase | H2O + S-Adenosyl-homocysteine <=> Adenine + S-Ribosylhomocysteine | cytosol | 3.2.2.9 | EFR34215.1 | -
rxn00693_c0: 5-Methyltetrahydrofolate:L-homocysteine S-methyltransferase | Homocysteine + 5-Methyltetrahydrofolate => L-Methionine + Tetrahydrofolate | cytosol | 2.1.1.13 | - | -
rxn00126_c0: ATP:L-methionine S-adenosyltransferase | L-Methionine + H2O + ATP => Phosphate + PPi + S-Adenosyl-L-methionine + H+ | cytosol | 2.5.1.6 | EFR34854.1 | -
rxn06077_c0: L-methionine:oxidized-thioredoxin S-oxidoreductase | H2O + L-Methionine + trdox <=> L-Methionine S-oxide + trdrd | cytosol | 1.8.4.13, 1.8.4.14 | EFR35443.1 | -
rxn00456_c0: L-methionine methanethiol-lyase (deaminating;2-oxobutanoate-forming) | H2O + L-Methionine <=> 2-Oxobutyrate + MTTL + NH3 | cytosol | 4.4.1.11 | EFR35125.1 | -
rxn01304_c0: Succinyl-CoA:L-homoserine O-succinyltransferase | Succinyl-CoA + L-Homoserine => O-Succinyl-L-homoserine + CoA | cytosol | 2.3.1.46 | - | -
rxn15395_c0: O-Succinyl-L-homoserine succinate-lyase (adding cysteine) | L-Cysteine + O-Succinyl-L-homoserine => (2R)-2-azaniumyl-4-{[(2R)-2-azaniumyl-2-carboxylatoethyl]sulfanyl}butanoate + Succinate + H+ | cytosol | 2.5.1.48, 4.2.99.9 | - | -

Genes: EFR34215.1, EFR34854.1, EFR35443.1, EFR35125.1